One subsystem of Recon3D_copy (cdanielmachado/fluxbound), a genome-scale metabolic model of Homo sapiens: 3 reactions and 2 genes.
The model file names no subsystems; reactions are grouped by the subsystem or pathway that their identifiers have in BiGG, VMH, KEGG or MetaCyc, so a group may be only a fragment of its pathway.

1. Cytochrome P450 2C9
   H+ + Limnen c + Nicotinamide adenine dinucleotide phosphate - reduced + O2 => (-)-trans-carveol + H2O + Nicotinamide adenine dinucleotide phosphate  (cytosol)
   Genes: CYP2C9 or CYP2C19

2. Cytochrome P450 2C9, EC 1.14.13.49
   H+ + Limnen c + Nicotinamide adenine dinucleotide phosphate - reduced + O2 => H2O + Nicotinamide adenine dinucleotide phosphate + Perillyl alcohol  (cytosol)
   Genes: CYP2C9 or CYP2C19

3. Cytochrome P450 2C9
   (+)-alpha-Pinene + H+ + Nicotinamide adenine dinucleotide phosphate - reduced + O2 => Alpha-Pinene-oxide + H2O + Nicotinamide adenine dinucleotide phosphate  (cytosol)
   Genes: CYP2C9 or CYP2C19

Genes: CYP2C9, CYP2C19

Subsystem: Limonene and pinene degradation